pairedModel_I3M17_Kbase.sbml_C1R06_Kbase (ashi198/FBA_analysis): Reactions with no subsystem (part 8 of 14)
Organism: an organism or community that the file does not name
1990 reactions.

1027. N Carbamoyl beta alanine amidohydrolase (C1R06_Kbase.sbml_R_rxn00654_c0)
   2 H plus + H2O + 3 Ureidopropanoate → CO2 + NH3 + beta Alanine  (cytosol_0)
   Note: PROTEIN_ASSOCIATION:(C1R06.fsa_assembly.RAST.CDS.1766 or C1R06.fsa_assembly.RAST.CDS.2910)

1028. L Alanine 3 oxopropanoate aminotransferase (C1R06_Kbase.sbml_R_rxn00656_c0)
   3 Oxopropanoate + L Alanine ⇌ Pyruvate + beta Alanine  (cytosol_0)
   Note: PROTEIN_ASSOCIATION:(C1R06.fsa_assembly.RAST.CDS.3147 or C1R06.fsa_assembly.RAST.CDS.1881 or C1R06.fsa_assembly.RAST.CDS.2225)

1029. L Alanine glyoxylate aminotransferase (C1R06_Kbase.sbml_R_rxn00272_c0)
   L Alanine + Glyoxalate ⇌ Glycine + Pyruvate  (cytosol_0)
   Note: PROTEIN_ASSOCIATION:C1R06.fsa_assembly.RAST.CDS.3015

1030. L Aspartate 4 semialdehyde hydro lyase adding pyruvate and cyclizing (C1R06_Kbase.sbml_R_rxn01644_c0)
   Pyruvate + L Aspartate4 semialdehyde → H plus + 2 H2O + Dihydrodipicolinate  (cytosol_0)
   Note: PROTEIN_ASSOCIATION:C1R06.fsa_assembly.RAST.CDS.2823

1031. L allo threonine dehydrogenase (C1R06_Kbase.sbml_R_rxn08172_c0)
   NADP + L Allothreonine ⇌ H plus + NADPH + L 2 Amino acetoacetate  (cytosol_0)
   Note: PROTEIN_ASSOCIATION:C1R06.fsa_assembly.RAST.CDS.443

1032. UDP glucose NAD plus 6 oxidoreductase (C1R06_Kbase.sbml_R_rxn00211_c0)
   H2O + 2 NAD + UDP glucose ⇌ 3 H plus + 2 NADH + UDPglucuronate  (cytosol_0)
   Note: PROTEIN_ASSOCIATION:(C1R06.fsa_assembly.RAST.CDS.558 or C1R06.fsa_assembly.RAST.CDS.1464)

1033. Lysophospholipase L1 2 acylglycerophosphoethanolamine n C16 1 periplasm (C1R06_Kbase.sbml_R_rxn08807_c0)
   H2O + 1 Acyl sn glycero 3 phosphoethanolamine hexadec 9 enoyl ⇌ H plus + Glycerophosphoethanolamine + hexadecenoate  (cytosol_0)
   Note: PROTEIN_ASSOCIATION:C1R06.fsa_assembly.RAST.CDS.1981

1034. Uroporphyrinogen I carboxy lyase (C1R06_Kbase.sbml_R_rxn03384_c0)
   4 H plus + UroporphyrinogenI → 4 CO2 + CoproporphyrinogenI  (cytosol_0)
   Note: PROTEIN_ASSOCIATION:C1R06.fsa_assembly.RAST.CDS.2010

1035. 1 5 Phosphoribosyl 5 amino 4 imidazolecarboxamide pyrophosphate phosphoribosyltransferase (C1R06_Kbase.sbml_R_rxn03039_c0)
   PPi + H plus + AICAR ⇌ PRPP + 5 Amino 4 imidazolecarboxyamide  (cytosol_0)
   Note: PROTEIN_ASSOCIATION:C1R06.fsa_assembly.RAST.CDS.669

1036. IMP diphosphate phospho D ribosyltransferase (C1R06_Kbase.sbml_R_rxn00836_c0)
   PRPP + HYXN → PPi + H plus + IMP  (cytosol_0)
   Note: PROTEIN_ASSOCIATION:(C1R06.fsa_assembly.RAST.CDS.2531 or C1R06.fsa_assembly.RAST.CDS.1553 or C1R06.fsa_assembly.RAST.CDS.1554)

1037. 1 tetradecanoyl sn glycerol 3 phosphate O acyltransferase n C14 0 (C1R06_Kbase.sbml_R_rxn08084_c0)
   H plus + Myristoyl ACP + 1 tetradecanoyl sn glycerol 3 phosphate → ACP + 1 2 ditetradecanoyl sn glycerol 3 phosphate  (cytosol_0)
   Note: PROTEIN_ASSOCIATION:(C1R06.fsa_assembly.RAST.CDS.4008 or C1R06.fsa_assembly.RAST.CDS.180)

1038. Acyl carrier protein acetyltransferase (C1R06_Kbase.sbml_R_rxn05457_c0)
   CoA + Myristoyl ACP ⇌ Myristoyl CoA + ACP  (cytosol_0)
   Note: PROTEIN_ASSOCIATION:(C1R06.fsa_assembly.RAST.CDS.2992 or C1R06.fsa_assembly.RAST.CDS.897)

1039. myristoyl CoA acetylCoA C myristoyltransferase (C1R06_Kbase.sbml_R_rxn02804_c0)
   Acetyl CoA + Myristoyl CoA ⇌ CoA + 3 Oxopalmitoyl CoA  (cytosol_0)
   Note: PROTEIN_ASSOCIATION:(C1R06.fsa_assembly.RAST.CDS.336 or C1R06.fsa_assembly.RAST.CDS.3058 or C1R06.fsa_assembly.RAST.CDS.2569 or C1R06.fsa_assembly.RAST.CDS.865 or C1R06.fsa_assembly.RAST.CDS.103)

1040. Tetradecanoyl CoA acceptor 2 3 oxidoreductase (C1R06_Kbase.sbml_R_rxn02803_c0)
   H plus + FAD + Myristoyl CoA ⇌ FADH2 + 2E Tetradecenoyl CoA  (cytosol_0)
   Note: PROTEIN_ASSOCIATION:((C1R06.fsa_assembly.RAST.CDS.864 or C1R06.fsa_assembly.RAST.CDS.335) or C1R06.fsa_assembly.RAST.CDS.247)

1041. S 3 Hydroxytetradecanoyl CoA hydro lyase (C1R06_Kbase.sbml_R_rxn03241_c0)
   S 3 Hydroxytetradecanoyl CoA ⇌ H2O + 2E Tetradecenoyl CoA  (cytosol_0)
   Note: PROTEIN_ASSOCIATION:((C1R06.fsa_assembly.RAST.CDS.309 or C1R06.fsa_assembly.RAST.CDS.3057 or C1R06.fsa_assembly.RAST.CDS.2971 or C1R06.fsa_assembly.RAST.CDS.246 or C1R06.fsa_assembly.RAST.CDS.516 or C1R06.fsa_assembly.RAST.CDS.104 or C1R06.fsa_assembly.RAST.CDS.307 or C1R06.fsa_assembly.RAST.CDS.244 or C1R06.fsa_assembly.RAST.CDS.339 or C1R06.fsa_assembly.RAST.CDS.106) or (C1R06.fsa_assembly.RAST.CDS.814 or C1R06.fsa_assembly.RAST.CDS.2973))

1042. stearyl ACP acyl carrier protein transferase (C1R06_Kbase.sbml_R_rxn05459_c0)
   H plus + CoA + Octodecanoyl ACP ⇌ ACP + strcoa  (cytosol_0)
   Note: PROTEIN_ASSOCIATION:(C1R06.fsa_assembly.RAST.CDS.897 or C1R06.fsa_assembly.RAST.CDS.2992)

1043. acyl acyl carrier protein synthetase n C16 1 (C1R06_Kbase.sbml_R_rxn08017_c0)
   ATP + ACP + hexadecenoate → PPi + 2 H plus + AMP + Hexadecenoyl ACP  (cytosol_0)
   Note: PROTEIN_ASSOCIATION:((C1R06.fsa_assembly.RAST.CDS.3884 or C1R06.fsa_assembly.RAST.CDS.3883 or C1R06.fsa_assembly.RAST.CDS.2994) or C1R06.fsa_assembly.RAST.CDS.496 or C1R06.fsa_assembly.RAST.CDS.496)

1044. Creatinine iminohydrolase (C1R06_Kbase.sbml_R_rxn02090_c0)
   H plus + H2O + Creatinine ⇌ NH3 + N Methylhydantoin  (cytosol_0)
   Note: PROTEIN_ASSOCIATION:(C1R06.fsa_assembly.RAST.CDS.3405 or C1R06.fsa_assembly.RAST.CDS.3664)

1045. N Methylimidazolidine 2 4 dione amidohydrolase ATP hydrolysing (C1R06_Kbase.sbml_R_rxn02281_c0)
   ATP + 2 H2O + N Methylhydantoin → 2 H plus + ADP + Phosphate + N Carbamoylsarcosine  (cytosol_0)
   Note: PROTEIN_ASSOCIATION:(C1R06.fsa_assembly.RAST.CDS.380 or C1R06.fsa_assembly.RAST.CDS.381)

1046. S hydroxymethylglutathione dehydrogenase (C1R06_Kbase.sbml_R_rxn04792_c0)
   NAD + S Hydroxymethylglutathione ⇌ H plus + NADH + S Formylglutathione  (cytosol_0)
   Note: PROTEIN_ASSOCIATION:C1R06.fsa_assembly.RAST.CDS.4046

1047. orotidine 5 phosphate carboxy lyase UMP forming (C1R06_Kbase.sbml_R_rxn00710_c0)
   H plus + Orotidylic acid → CO2 + UMP  (cytosol_0)
   Note: PROTEIN_ASSOCIATION:C1R06.fsa_assembly.RAST.CDS.1361

1048. UDPMurAcoyl L Ala D gamma Glu L Lys D Ala D Ala undecaprenyl phosphate phospho N acetylmuramoyl pentapeptide transferase (C1R06_Kbase.sbml_R_rxn03903_c0)
   Undecaprenylphosphate + UDPMurAcoyl L Ala D gamma Glu L Lys D Ala D Ala ⇌ UMP + MurAcoyl L Ala D gamma Glu L Lys D Ala D Ala diphospho undecaprenol  (cytosol_0)
   Note: PROTEIN_ASSOCIATION:C1R06.fsa_assembly.RAST.CDS.1429

1049. Uridine 5 monophosphate phosphohydrolase (C1R06_Kbase.sbml_R_rxn00708_c0)
   H2O + UMP → Phosphate + Uridine  (cytosol_0)
   Note: PROTEIN_ASSOCIATION:(C1R06.fsa_assembly.RAST.CDS.2798 or C1R06.fsa_assembly.RAST.CDS.1108 or (C1R06.fsa_assembly.RAST.CDS.3512 or C1R06.fsa_assembly.RAST.CDS.1108))

1050. teichuronic acid n45 unlinked GalNAc GlcA repeated (C1R06_Kbase.sbml_R_rxn09996_c0)
   45 UDPglucuronate + 45 UDP N acetyl D galactosamine ⇌ 45 UDP + 45 UMP + teichuronic acid GlcA plus GalNac 45 repeating unit  (cytosol_0)
   Note: PROTEIN_ASSOCIATION:C1R06.fsa_assembly.RAST.CDS.1209

1051. ATP UMP phosphotransferase (C1R06_Kbase.sbml_R_rxn00119_c0)
   H plus + ATP + UMP ⇌ ADP + UDP  (cytosol_0)
   Note: PROTEIN_ASSOCIATION:C1R06.fsa_assembly.RAST.CDS.1127

1052. UDP N acetylmuramoyl L alanyl gamma D glutamyl meso 2 6 diaminopimeloyl D alanyl D alanine undecaprenyl phosphate phospho N acetylmuramoyl pentapeptide transferase (C1R06_Kbase.sbml_R_rxn03904_c0)
   Undecaprenylphosphate + UDP N acetylmuramoyl L alanyl D glutamyl 6 carboxy L lysyl D alanyl D alanine ⇌ Undecaprenyl diphospho N acetylmuramoyl L alanyl D glutamyl meso 2 6 diaminopimeloyl D alanyl D alanine + UMP  (cytosol_0)
   Note: PROTEIN_ASSOCIATION:C1R06.fsa_assembly.RAST.CDS.1429

1053. UDP N acetyl D glucosamine undecaprenyl diphospho N acetylmuramoyl L alanyl gamma D glutamyl meso 2 6 diaminopimeloyl D alanyl D alanine 4 beta N acetylglucosaminlytransferase (C1R06_Kbase.sbml_R_rxn03408_c0)
   UDP N acetylglucosamine + Undecaprenyl diphospho N acetylmuramoyl L alanyl D glutamyl meso 2 6 diaminopimeloyl D alanyl D alanine ⇌ UDP + Undecaprenyl diphospho N acetylmuramoyl N acetylglucosamine L ala D glu meso 2 6 diaminopimeloyl D ala D ala  (cytosol_0)
   Note: PROTEIN_ASSOCIATION:C1R06.fsa_assembly.RAST.CDS.1426

1054. Undecaprenyl diphospho N acetylmuramoyl N acetylglucosamine (C1R06_Kbase.sbml_R_rxn03409_c0)
   ATP + Undecaprenyl diphospho N acetylmuramoyl N acetylglucosamine L ala D glu meso 2 6 diaminopimeloyl D ala D ala + NH3 → H plus + ADP + Phosphate + Undecaprenyl diphospho N acetylmuramoyl N acetylglucosamine L alanyl D glutaminyl meso 2 6 diaminopimeloyl D alanyl D alanine  (cytosol_0)
   Note: PROTEIN_ASSOCIATION:C1R06.fsa_assembly.RAST.CDS.1367

1055. L ornithine carboxy lyase putrescine forming (C1R06_Kbase.sbml_R_rxn00470_c0)
   H plus + Ornithine → CO2 + Putrescine  (cytosol_0)
   Note: PROTEIN_ASSOCIATION:C1R06.fsa_assembly.RAST.CDS.746

1056. S adenosylmethioninamine putrescine 3 aminopropyltransferase (C1R06_Kbase.sbml_R_rxn01406_c0)
   Putrescine + S Adenosylmethioninamine → H plus + 5 Methylthioadenosine + Spermidine  (cytosol_0)
   Note: PROTEIN_ASSOCIATION:(C1R06.fsa_assembly.RAST.CDS.1569 or C1R06.fsa_assembly.RAST.CDS.737)

1057. Lysophospholipase L2 2 acylglycerophosphotidate n C12 0 (C1R06_Kbase.sbml_R_rxn08817_c0)
   H2O + 2 dodecanoyl sn glycerol 3 phosphate ⇌ 2 H plus + Glycerol 3 phosphate + ddca  (cytosol_0)
   Note: PROTEIN_ASSOCIATION:C1R06.fsa_assembly.RAST.CDS.1981

1058. 5 methyltetrahydrofolate NADP plus oxidoreductase (C1R06_Kbase.sbml_R_rxn00910_c0)
   NADP + 5 Methyltetrahydrofolate ⇌ H plus + NADPH + 5 10 Methylenetetrahydrofolate  (cytosol_0)
   Note: PROTEIN_ASSOCIATION:C1R06.fsa_assembly.RAST.CDS.504

1059. Cytosine aminohydrolase (C1R06_Kbase.sbml_R_rxn00717_c0)
   H plus + H2O + Cytosine → NH3 + Uracil  (cytosol_0)
   Note: PROTEIN_ASSOCIATION:(C1R06.fsa_assembly.RAST.CDS.3664 or C1R06.fsa_assembly.RAST.CDS.3405)

1060. UMP diphosphate phospho alpha D ribosyltransferase (C1R06_Kbase.sbml_R_rxn00711_c0)
   PRPP + Uracil → PPi + H plus + UMP  (cytosol_0)
   Note: PROTEIN_ASSOCIATION:(C1R06.fsa_assembly.RAST.CDS.1948 and C1R06.fsa_assembly.RAST.CDS.3899)

1061. RXN0 5118c (C1R06_Kbase.sbml_R_rxn08710_c0)
   3 H plus + kdo2 lipid a + ADP L glycero D manno heptose ⇌ ADP + heptosyl kdo2 lipidA  (cytosol_0)
   Note: PROTEIN_ASSOCIATION:(C1R06.fsa_assembly.RAST.CDS.1901 or C1R06.fsa_assembly.RAST.CDS.1005)

1062. RXN0 5061c (C1R06_Kbase.sbml_R_rxn08711_c0)
   ADP L glycero D manno heptose + heptosyl kdo2 lipidA → ADP + heptosyl heptosyl kdo2 lipidA  (cytosol_0)
   Note: PROTEIN_ASSOCIATION:Unknown

1063. LPS heptose kinase I LPS core synthesis (C1R06_Kbase.sbml_R_rxn08708_c0)
   ATP + heptosyl heptosyl kdo2 lipidA → 4 H plus + ADP + phospho heptosyl heptosyl kdo2 lipidA  (cytosol_0)
   Note: PROTEIN_ASSOCIATION:Unknown

1064. hypoxanthine NAD plus oxidoreductase (C1R06_Kbase.sbml_R_rxn01297_c0)
   HYXN + H2O + NAD ⇌ H plus + NADH + XAN  (cytosol_0)
   Note: PROTEIN_ASSOCIATION:(C1R06.fsa_assembly.RAST.CDS.1557 or C1R06.fsa_assembly.RAST.CDS.1556 or C1R06.fsa_assembly.RAST.CDS.1556)

1065. Lysophospholipase L1 2 acylglycerophosphotidate n C12 0 periplasm (C1R06_Kbase.sbml_R_rxn08796_c0)
   H2O + 1 dodecanoyl sn glycerol 3 phosphate ⇌ H plus + Glycerol 3 phosphate + ddca  (cytosol_0)
   Note: PROTEIN_ASSOCIATION:C1R06.fsa_assembly.RAST.CDS.1981

1066. Lysophospholipase L2 2 acylglycerophosphotidate n C18 1 (C1R06_Kbase.sbml_R_rxn08823_c0)
   H2O + 2 octadec 11 enoyl sn glycerol 3 phosphate ⇌ 2 H plus + octadecenoate + Glycerol 3 phosphate  (cytosol_0)
   Note: PROTEIN_ASSOCIATION:C1R06.fsa_assembly.RAST.CDS.1981

1067. adenosine 3 5 phosphate 5 nucleotidohydrolase (C1R06_Kbase.sbml_R_rxn00140_c0)
   H2O + cAMP ⇌ H plus + AMP  (cytosol_0)
   Note: PROTEIN_ASSOCIATION:(C1R06.fsa_assembly.RAST.CDS.270 or C1R06.fsa_assembly.RAST.CDS.3957 or C1R06.fsa_assembly.RAST.CDS.223)

1068. Octanoyl CoA oxygen 2 oxidoreductase (C1R06_Kbase.sbml_R_rxn02679_c0)
   H plus + FAD + Octanoyl CoA ⇌ FADH2 + 2E Octenoyl CoA  (cytosol_0)
   Note: PROTEIN_ASSOCIATION:(C1R06.fsa_assembly.RAST.CDS.2637 or (C1R06.fsa_assembly.RAST.CDS.864 or C1R06.fsa_assembly.RAST.CDS.335) or C1R06.fsa_assembly.RAST.CDS.247)

1069. S Hydroxyoctanoyl CoA hydro lyase (C1R06_Kbase.sbml_R_rxn03247_c0)
   S Hydroxyoctanoyl CoA ⇌ H2O + 2E Octenoyl CoA  (cytosol_0)
   Note: PROTEIN_ASSOCIATION:((C1R06.fsa_assembly.RAST.CDS.3057 or C1R06.fsa_assembly.RAST.CDS.309 or C1R06.fsa_assembly.RAST.CDS.246 or C1R06.fsa_assembly.RAST.CDS.2971 or C1R06.fsa_assembly.RAST.CDS.307 or C1R06.fsa_assembly.RAST.CDS.104 or C1R06.fsa_assembly.RAST.CDS.516 or C1R06.fsa_assembly.RAST.CDS.106 or C1R06.fsa_assembly.RAST.CDS.339 or C1R06.fsa_assembly.RAST.CDS.244) or (C1R06.fsa_assembly.RAST.CDS.2973 or C1R06.fsa_assembly.RAST.CDS.814))

1070. hexanoyl acyl carrier protein malonyl acyl carrier protein C acyltransferase decarboxylating (C1R06_Kbase.sbml_R_rxn05350_c0)
   H plus + Malonyl acyl carrierprotein + Hexanoyl ACP → CO2 + ACP + 3 oxooctanoyl acp  (cytosol_0)
   Note: PROTEIN_ASSOCIATION:(C1R06.fsa_assembly.RAST.CDS.179 or C1R06.fsa_assembly.RAST.CDS.3873 or C1R06.fsa_assembly.RAST.CDS.3886 or C1R06.fsa_assembly.RAST.CDS.3870 or (C1R06.fsa_assembly.RAST.CDS.1139 or C1R06.fsa_assembly.RAST.CDS.2995))

1071. 3R 3 Hydroxyoctanoyl acyl carrier protein NADP plus oxidoreductase (C1R06_Kbase.sbml_R_rxn05341_c0)
   NADP + R 3 Hydroxyoctanoyl acyl carrier protein ⇌ H plus + NADPH + 3 oxooctanoyl acp  (cytosol_0)
   Note: PROTEIN_ASSOCIATION:(C1R06.fsa_assembly.RAST.CDS.2993 or C1R06.fsa_assembly.RAST.CDS.3871)

1072. Phosphatidylserine decarboxylase n C14 0 (C1R06_Kbase.sbml_R_rxn09198_c0)
   2 H plus + phosphatidylserine ditetradecanoyl → CO2 + phosphatidylethanolamine ditetradecanoyl  (cytosol_0)
   Note: PROTEIN_ASSOCIATION:C1R06.fsa_assembly.RAST.CDS.3644

1073. Lysophospholipase L2 2 acylglycerophosphoethanolamine n C12 0 (C1R06_Kbase.sbml_R_rxn08838_c0)
   H2O + 2 Acyl sn glycero 3 phosphoethanolamine dodecanoyl ⇌ H plus + Glycerophosphoethanolamine + ddca  (cytosol_0)
   Note: PROTEIN_ASSOCIATION:C1R06.fsa_assembly.RAST.CDS.1981

1074. carbamate hydro lyase (C1R06_Kbase.sbml_R_rxn05064_c0)
   2 H plus + Carbamate → CO2 + NH3  (cytosol_0)
   Note: PROTEIN_ASSOCIATION:Unknown

1075. quinone reductase (C1R06_Kbase.sbml_R_rxn08976_c0)
   H plus + NADH + 2 Demethylmenaquinone 8 → NAD + 2 Demethylmenaquinol 8  (cytosol_0)
   Note: PROTEIN_ASSOCIATION:(C1R06.fsa_assembly.RAST.CDS.687 or C1R06.fsa_assembly.RAST.CDS.236)

1076. Phosphatidylserine decarboxylase n C18 0 (C1R06_Kbase.sbml_R_rxn09202_c0)
   2 H plus + phosphatidylserine dioctadecanoyl → CO2 + phosphatidylethanolamine dioctadecanoyl  (cytosol_0)
   Note: PROTEIN_ASSOCIATION:C1R06.fsa_assembly.RAST.CDS.3644

1077. ATP AMP phosphotransferase (C1R06_Kbase.sbml_R_rxn00097_c0)
   H plus + ATP + AMP ⇌ 2 ADP  (cytosol_0)
   Note: PROTEIN_ASSOCIATION:C1R06.fsa_assembly.RAST.CDS.3927

1078. Dodecanoyl acyl carrier protein malonyl CoA C acyltransferasedecarboxylating oxoacyl and enoyl reducing (C1R06_Kbase.sbml_R_rxn05324_c0)
   2 H plus + NADH + 2E Dodecenoyl acp → NAD + Dodecanoyl ACP  (cytosol_0)
   Note: PROTEIN_ASSOCIATION:C1R06.fsa_assembly.RAST.CDS.808

1079. dodecanoyl acyl carrier protein malonyl acyl carrier protein C acyltransferase decarboxylating (C1R06_Kbase.sbml_R_rxn05345_c0)
   Malonyl acyl carrierprotein + Dodecanoyl ACP → CO2 + ACP + 3 oxotetradecanoyl acp  (cytosol_0)
   Note: PROTEIN_ASSOCIATION:(C1R06.fsa_assembly.RAST.CDS.179 or C1R06.fsa_assembly.RAST.CDS.3873 or C1R06.fsa_assembly.RAST.CDS.3886 or (C1R06.fsa_assembly.RAST.CDS.2995 or C1R06.fsa_assembly.RAST.CDS.1139))

1080. 3R 3 Hydroxytetradecanoyl acyl carrier protein NADP plus oxidoreductase (C1R06_Kbase.sbml_R_rxn05342_c0)
   NADP + HMA ⇌ NADPH + 3 oxotetradecanoyl acp  (cytosol_0)
   Note: PROTEIN_ASSOCIATION:C1R06.fsa_assembly.RAST.CDS.2993

1081. Acyl carrier protein acetyltransferase (C1R06_Kbase.sbml_R_rxn05458_c0)
   H plus + CoA + hexadecanoyl acp ⇌ ACP + Palmitoyl CoA  (cytosol_0)
   Note: PROTEIN_ASSOCIATION:(C1R06.fsa_assembly.RAST.CDS.2992 or C1R06.fsa_assembly.RAST.CDS.897)

1082. Palmitoyl CoA oxygen 2 oxidoreductase (C1R06_Kbase.sbml_R_rxn00946_c0)
   H plus + FAD + Palmitoyl CoA ⇌ FADH2 + 2E Hexadecenoyl CoA  (cytosol_0)
   Note: PROTEIN_ASSOCIATION:(C1R06.fsa_assembly.RAST.CDS.2637 or (C1R06.fsa_assembly.RAST.CDS.335 or C1R06.fsa_assembly.RAST.CDS.864) or C1R06.fsa_assembly.RAST.CDS.247)

1083. S 3 Hydroxyhexadecanoyl CoA hydro lyase (C1R06_Kbase.sbml_R_rxn03240_c0)
   S 3 Hydroxyhexadecanoyl CoA ⇌ H2O + 2E Hexadecenoyl CoA  (cytosol_0)
   Note: PROTEIN_ASSOCIATION:((C1R06.fsa_assembly.RAST.CDS.106 or C1R06.fsa_assembly.RAST.CDS.339 or C1R06.fsa_assembly.RAST.CDS.244 or C1R06.fsa_assembly.RAST.CDS.516 or C1R06.fsa_assembly.RAST.CDS.104 or C1R06.fsa_assembly.RAST.CDS.307 or C1R06.fsa_assembly.RAST.CDS.246 or C1R06.fsa_assembly.RAST.CDS.2971 or C1R06.fsa_assembly.RAST.CDS.3057 or C1R06.fsa_assembly.RAST.CDS.309) or (C1R06.fsa_assembly.RAST.CDS.814 or C1R06.fsa_assembly.RAST.CDS.2973))

1084. palmitate acyl carrier protein ligase (C1R06_Kbase.sbml_R_rxn08016_c0)
   ATP + ACP + Palmitate → PPi + 2 H plus + AMP + Palmitoyl ACP  (cytosol_0)
   Note: PROTEIN_ASSOCIATION:(C1R06.fsa_assembly.RAST.CDS.496 or C1R06.fsa_assembly.RAST.CDS.496)

1085. ATP cobIyrinic acid a c diamide Cobeta adenosyltransferase (C1R06_Kbase.sbml_R_rxn03535_c0)
   H plus + ATP + CobIyrinate diamide → Triphosphate + Adenosyl cobyrinate diamide  (cytosol_0)
   Note: PROTEIN_ASSOCIATION:C1R06.fsa_assembly.RAST.CDS.2395

1086. adenylate kinase Inorganic triphosphate (C1R06_Kbase.sbml_R_rxn10052_c0)
   AMP + Triphosphate ⇌ PPi + ADP  (cytosol_0)
   Note: PROTEIN_ASSOCIATION:C1R06.fsa_assembly.RAST.CDS.3927

1087. polyphosphate kinase (C1R06_Kbase.sbml_R_rxn00104_c0)
   PPi + H plus + ATP ⇌ ADP + Triphosphate  (cytosol_0)
   Note: PROTEIN_ASSOCIATION:C1R06.fsa_assembly.RAST.CDS.930

1088. rxn42230 (C1R06_Kbase.sbml_R_rxn42230_c0)
   2 ATP + Reduced Flavoproteins + 2 CbiII ⇌ 3 H plus + 2 Triphosphate + 2 Adenosyl cobinamide + Oxidized Flavoproteins  (cytosol_0)
   Note: PROTEIN_ASSOCIATION:C1R06.fsa_assembly.RAST.CDS.2395

1089. Lysophospholipase L1 2 acylglycerophosphotidate n C18 1 periplasm (C1R06_Kbase.sbml_R_rxn08802_c0)
   H2O + 1 octadec 11 enoyl sn glycerol 3 phosphate ⇌ 2 H plus + octadecenoate + Glycerol 3 phosphate  (cytosol_0)
   Note: PROTEIN_ASSOCIATION:C1R06.fsa_assembly.RAST.CDS.1981

1090. 2 Aryl 2 methylmalonate carboxy lyase (C1R06_Kbase.sbml_R_rxn03509_c0)
   H plus + 2 Aryl 2 methylmalonate → CO2 + 2 Arylpropionate  (cytosol_0)
   Note: PROTEIN_ASSOCIATION:C1R06.fsa_assembly.RAST.CDS.1268

1091. Lauroyl CoA acceptor 2 3 oxidoreductase (C1R06_Kbase.sbml_R_rxn02720_c0)
   H plus + FAD + Lauroyl CoA ⇌ FADH2 + 2E Dodecenoyl CoA  (cytosol_0)
   Note: PROTEIN_ASSOCIATION:(C1R06.fsa_assembly.RAST.CDS.2637 or (C1R06.fsa_assembly.RAST.CDS.864 or C1R06.fsa_assembly.RAST.CDS.335) or C1R06.fsa_assembly.RAST.CDS.247)

1092. S 3 Hydroxydodecanoyl CoA hydro lyase (C1R06_Kbase.sbml_R_rxn02911_c0)
   S 3 Hydroxydodecanoyl CoA ⇌ H2O + 2E Dodecenoyl CoA  (cytosol_0)
   Note: PROTEIN_ASSOCIATION:((C1R06.fsa_assembly.RAST.CDS.104 or C1R06.fsa_assembly.RAST.CDS.307 or C1R06.fsa_assembly.RAST.CDS.516 or C1R06.fsa_assembly.RAST.CDS.244 or C1R06.fsa_assembly.RAST.CDS.106 or C1R06.fsa_assembly.RAST.CDS.339 or C1R06.fsa_assembly.RAST.CDS.309 or C1R06.fsa_assembly.RAST.CDS.3057 or C1R06.fsa_assembly.RAST.CDS.2971 or C1R06.fsa_assembly.RAST.CDS.246) or (C1R06.fsa_assembly.RAST.CDS.814 or C1R06.fsa_assembly.RAST.CDS.2973))

1093. Lysophospholipase L1 2 acylglycerophosphoethanolamine n C18 1 periplasm (C1R06_Kbase.sbml_R_rxn08809_c0)
   H2O + L 2 Lysophosphatidylethanolamine ⇌ H plus + octadecenoate + Glycerophosphoethanolamine  (cytosol_0)
   Note: PROTEIN_ASSOCIATION:C1R06.fsa_assembly.RAST.CDS.1981

1094. NAD dependent threonine 4 phosphate dehydrogenase (C1R06_Kbase.sbml_R_rxn03951_c0)
   NAD + 4 Phosphonooxy threonine ⇌ H plus + NADH + 2 Amino 3 oxo 4 phosphonooxybutyrate  (cytosol_0)
   Note: PROTEIN_ASSOCIATION:C1R06.fsa_assembly.RAST.CDS.1250

1095. 2S 3S 3 hydroxy 2 methylbutanoyl CoA NAD plus oxidoreductase (C1R06_Kbase.sbml_R_rxn02933_c0)
   NAD + 2 methyl 3 hydroxy butyryl CoA ⇌ H plus + NADH + 2 Methylacetoacetyl CoA  (cytosol_0)
   Note: PROTEIN_ASSOCIATION:(C1R06.fsa_assembly.RAST.CDS.3057 or C1R06.fsa_assembly.RAST.CDS.104 or C1R06.fsa_assembly.RAST.CDS.244)

1096. sn Glycerol 3 phosphate NADP plus 2 oxidoreductase (C1R06_Kbase.sbml_R_rxn00612_c0)
   NADP + Glycerol 3 phosphate ⇌ H plus + NADPH + Glycerone phosphate  (cytosol_0)
   Note: PROTEIN_ASSOCIATION:C1R06.fsa_assembly.RAST.CDS.630

1097. Lysophospholipase L2 2 acylglycerophosphoethanolamine n C16 0 (C1R06_Kbase.sbml_R_rxn08841_c0)
   H2O + 2 Acyl sn glycero 3 phosphoethanolamine n C16 0 ⇌ H plus + Glycerophosphoethanolamine + Palmitate  (cytosol_0)
   Note: PROTEIN_ASSOCIATION:C1R06.fsa_assembly.RAST.CDS.1981

1098. 3 Hydroxyoctodecanoyl ACP NADP plus oxidoreductase (C1R06_Kbase.sbml_R_rxn05461_c0)
   H plus + NADPH + 3 Oxooctodecanoyl ACP ⇌ NADP + 3 Hydroxyoctodecanoyl ACP  (cytosol_0)
   Note: PROTEIN_ASSOCIATION:C1R06.fsa_assembly.RAST.CDS.2993

1099. trans Octodec 2 enoyl ACP hydro lyase (C1R06_Kbase.sbml_R_rxn05462_c0)
   3 Hydroxyoctodecanoyl ACP ⇌ H2O + trans Octodec 2 enoyl ACP  (cytosol_0)
   Note: PROTEIN_ASSOCIATION:C1R06.fsa_assembly.RAST.CDS.1119

1100. L Histidinol NAD plus oxidoreductase (C1R06_Kbase.sbml_R_rxn02159_c0)
   NAD + L Histidinol ⇌ H plus + NADH + L Histidinal  (cytosol_0)
   Note: PROTEIN_ASSOCIATION:C1R06.fsa_assembly.RAST.CDS.2407

1101. Lysophospholipase L1 2 acylglycerophosphoglycerol n C16 1 periplasm (C1R06_Kbase.sbml_R_rxn08814_c0)
   H2O + 1 Acyl sn glycero 3 phosphoglycerol hexadec 9 enoyl ⇌ H plus + hexadecenoate + Glycerophosphoglycerol  (cytosol_0)
   Note: PROTEIN_ASSOCIATION:C1R06.fsa_assembly.RAST.CDS.1981

1102. Lysophospholipase L2 2 acylglycerophosphoglycerol n C12 0 (C1R06_Kbase.sbml_R_rxn08845_c0)
   H2O + 2 Acyl sn glycero 3 phosphoglycerol dodecanoyl ⇌ H plus + ddca + Glycerophosphoglycerol  (cytosol_0)
   Note: PROTEIN_ASSOCIATION:C1R06.fsa_assembly.RAST.CDS.1981

1103. Lysophospholipase L1 2 acylglycerophosphotidate n C16 0 periplasm (C1R06_Kbase.sbml_R_rxn08799_c0)
   H2O + 1 hexadecanoyl sn glycerol 3 phosphate ⇌ 2 H plus + Glycerol 3 phosphate + Palmitate  (cytosol_0)
   Note: PROTEIN_ASSOCIATION:C1R06.fsa_assembly.RAST.CDS.1981

1104. formamidopyrimidine nucleoside triphosphate amidohydrolase (C1R06_Kbase.sbml_R_rxn03419_c0)
   H2O + Formamidopyrimidine nucleoside triphosphate ⇌ H plus + Formate + 2 5 Diaminopyrimidine nucleoside triphosphate  (cytosol_0)
   Note: PROTEIN_ASSOCIATION:(C1R06.fsa_assembly.RAST.CDS.741 or C1R06.fsa_assembly.RAST.CDS.299)

1105. Formate NAD plus oxidoreductase (C1R06_Kbase.sbml_R_rxn00371_c0)
   NAD + Formate → CO2 + NADH  (cytosol_0)
   Note: PROTEIN_ASSOCIATION:(C1R06.fsa_assembly.RAST.CDS.3365 or C1R06.fsa_assembly.RAST.CDS.3364 or C1R06.fsa_assembly.RAST.CDS.3366)

1106. Formaldehyde NAD plus oxidoreductase (C1R06_Kbase.sbml_R_rxn00429_c0)
   H2O + NAD + Formaldehyde ⇌ 2 H plus + NADH + Formate  (cytosol_0)
   Note: PROTEIN_ASSOCIATION:C1R06.fsa_assembly.RAST.CDS.3372

1107. S Formylglutathione hydrolase (C1R06_Kbase.sbml_R_rxn00377_c0)
   H2O + S Formylglutathione ⇌ H plus + GSH + Formate  (cytosol_0)
   Note: PROTEIN_ASSOCIATION:C1R06.fsa_assembly.RAST.CDS.4045

1108. S hydroxymethylglutathione synthase (C1R06_Kbase.sbml_R_rxn04791_c0)
   GSH + Formaldehyde ⇌ S Hydroxymethylglutathione  (cytosol_0)
   Note: PROTEIN_ASSOCIATION:Unknown

1109. S hydroxymethylglutathione NADP plus oxidoreductase (C1R06_Kbase.sbml_R_rxn04938_c0)
   NADP + S Hydroxymethylglutathione ⇌ H plus + NADPH + S Formylglutathione  (cytosol_0)
   Note: PROTEIN_ASSOCIATION:C1R06.fsa_assembly.RAST.CDS.4046

1110. R05614 (C1R06_Kbase.sbml_R_rxn11946_c0)
   S Adenosyl L methionine + 2 Octaprenyl 3 methyl 5 hydroxy 6 methoxy 1 4 benzoquinone ⇌ H plus + Ubiquinone 8 + S Adenosyl homocysteine  (cytosol_0)
   Note: PROTEIN_ASSOCIATION:(C1R06.fsa_assembly.RAST.CDS.1350 or C1R06.fsa_assembly.RAST.CDS.1350)

1111. S Adenosyl L homocysteine homocysteinylribohydrolase (C1R06_Kbase.sbml_R_rxn00143_c0)
   H2O + S Adenosyl homocysteine ⇌ S Ribosylhomocysteine + Adenine  (cytosol_0)
   Note: PROTEIN_ASSOCIATION:C1R06.fsa_assembly.RAST.CDS.3014

1112. Methylthioadenosine methylthioribohydrolase (C1R06_Kbase.sbml_R_rxn01021_c0)
   H2O + 5 Methylthioadenosine ⇌ Adenine + 5 Methylthio D ribose  (cytosol_0)
   Note: PROTEIN_ASSOCIATION:(C1R06.fsa_assembly.RAST.CDS.3014 and C1R06.fsa_assembly.RAST.CDS.3014)

1113. AMP diphosphate phospho D ribosyltransferase (C1R06_Kbase.sbml_R_rxn00139_c0)
   PRPP + Adenine → PPi + H plus + AMP  (cytosol_0)
   Note: PROTEIN_ASSOCIATION:C1R06.fsa_assembly.RAST.CDS.669

1114. Glycerate NAD plus oxidoreductase (C1R06_Kbase.sbml_R_rxn01280_c0)
   NAD + Glycerate ⇌ H plus + NADH + Tartronate semialdehyde  (cytosol_0)
   Note: PROTEIN_ASSOCIATION:(C1R06.fsa_assembly.RAST.CDS.3007 or C1R06.fsa_assembly.RAST.CDS.3017)

1115. Lysophospholipase L2 2 acylglycerophosphotidate n C18 0 (C1R06_Kbase.sbml_R_rxn08822_c0)
   H2O + 2 octadecanoyl sn glycerol 3 phosphate ⇌ 2 H plus + Glycerol 3 phosphate + ocdca  (cytosol_0)
   Note: PROTEIN_ASSOCIATION:C1R06.fsa_assembly.RAST.CDS.1981

1116. S dihydroorotate amidohydrolase (C1R06_Kbase.sbml_R_rxn01465_c0)
   H2O + S Dihydroorotate ⇌ H plus + N Carbamoyl L aspartate  (cytosol_0)
   Note: PROTEIN_ASSOCIATION:(C1R06.fsa_assembly.RAST.CDS.2375 or C1R06.fsa_assembly.RAST.CDS.1946 or C1R06.fsa_assembly.RAST.CDS.300 or C1R06.fsa_assembly.RAST.CDS.301)

1117. L Homoserine NAD plus oxidoreductase (C1R06_Kbase.sbml_R_rxn01301_c0)
   NAD + L Homoserine ⇌ H plus + NADH + L Aspartate4 semialdehyde  (cytosol_0)
   Note: PROTEIN_ASSOCIATION:C1R06.fsa_assembly.RAST.CDS.34

1118. L Aspartate 4 semialdehyde NADP plus oxidoreductase phosphorylating (C1R06_Kbase.sbml_R_rxn01643_c0)
   H plus + NADPH + 4 Phospho L aspartate → Phosphate + NADP + L Aspartate4 semialdehyde  (cytosol_0)
   Note: PROTEIN_ASSOCIATION:C1R06.fsa_assembly.RAST.CDS.721

1119. L homoserine NADP plus oxidoreductase (C1R06_Kbase.sbml_R_rxn01302_c0)
   NADP + L Homoserine ⇌ H plus + NADPH + L Aspartate4 semialdehyde  (cytosol_0)
   Note: PROTEIN_ASSOCIATION:C1R06.fsa_assembly.RAST.CDS.34

1120. Lysophospholipase L2 2 acylglycerophosphoethanolamine n C18 1 (C1R06_Kbase.sbml_R_rxn08844_c0)
   H2O + 2 Acyl sn glycero 3 phosphoethanolamine octadec 11 enoyl ⇌ H plus + octadecenoate + Glycerophosphoethanolamine  (cytosol_0)
   Note: PROTEIN_ASSOCIATION:C1R06.fsa_assembly.RAST.CDS.1981

1121. S Adenosyl L methionine uroporphyrin III C methyltransferase (C1R06_Kbase.sbml_R_rxn02774_c0)
   NAD + Precorrin 2 ⇌ 2 H plus + NADH + Sirohydrochlorin  (cytosol_0)
   Note: PROTEIN_ASSOCIATION:C1R06.fsa_assembly.RAST.CDS.1629

1122. Lysophospholipase L2 2 acylglycerophosphoethanolamine n C14 0 (C1R06_Kbase.sbml_R_rxn08839_c0)
   H2O + 2 Acyl sn glycero 3 phosphoethanolamine tetradecanoyl ⇌ H plus + Glycerophosphoethanolamine + Myristic acid  (cytosol_0)
   Note: PROTEIN_ASSOCIATION:C1R06.fsa_assembly.RAST.CDS.1981

1123. Mevalonate NADP plus oxidoreductase CoA acylating (C1R06_Kbase.sbml_R_rxn01501_c0)
   2 H plus + 2 NADPH + HMG CoA → CoA + 2 NADP + Mevalonic acid  (cytosol_0)
   Note: PROTEIN_ASSOCIATION:C1R06.fsa_assembly.RAST.CDS.3821

1124. ATP R mevalonate 5 phosphotransferase (C1R06_Kbase.sbml_R_rxn01607_c0)
   ATP + Mevalonic acid → H plus + ADP + 5 phosphomevalonate  (cytosol_0)
   Note: PROTEIN_ASSOCIATION:C1R06.fsa_assembly.RAST.CDS.3818

1125. 2 3 Dihydroxy 3 methylpentanoate NADP plus oxidoreductase isomerizing (C1R06_Kbase.sbml_R_rxn03435_c0)
   NADP + 2 3 Dihydroxy 3 methylvalerate ⇌ H plus + NADPH + R 3 Hydroxy 3 methyl 2 oxopentanoate  (cytosol_0)
   Note: PROTEIN_ASSOCIATION:C1R06.fsa_assembly.RAST.CDS.2309

1126. isohexadecanoyl phosphatidylserine decarboxylase (C1R06_Kbase.sbml_R_rxn10237_c0)
   2 H plus + Diisohexadecanoylphosphatidylserine → CO2 + Diisohexadecanoylphosphatidylethanolamine  (cytosol_0)
   Note: PROTEIN_ASSOCIATION:C1R06.fsa_assembly.RAST.CDS.3644

1127. Lysophospholipase L2 2 acylglycerophosphoethanolamine n C18 0 (C1R06_Kbase.sbml_R_rxn08843_c0)
   H2O + 2 Acyl sn glycero 3 phosphoethanolamine n C18 0 ⇌ H plus + Glycerophosphoethanolamine + ocdca  (cytosol_0)
   Note: PROTEIN_ASSOCIATION:C1R06.fsa_assembly.RAST.CDS.1981

1128. Decanoyl acyl carrier protein malonyl CoA C acyltransferasedecarboxylating oxoacyl and enoyl reducing (C1R06_Kbase.sbml_R_rxn05327_c0)
   2 H plus + NADH + 2E Decenoyl acp → NAD + Decanoyl ACP  (cytosol_0)
   Note: PROTEIN_ASSOCIATION:C1R06.fsa_assembly.RAST.CDS.808

1129. Decanoyl acyl carrier protein malonyl acyl carrier protein C acyltransferase decarboxylating (C1R06_Kbase.sbml_R_rxn05348_c0)
   Malonyl acyl carrierprotein + Decanoyl ACP → CO2 + ACP + 3 oxododecanoyl acp  (cytosol_0)
   Note: PROTEIN_ASSOCIATION:(C1R06.fsa_assembly.RAST.CDS.179 or C1R06.fsa_assembly.RAST.CDS.3873 or C1R06.fsa_assembly.RAST.CDS.3886 or (C1R06.fsa_assembly.RAST.CDS.2995 or C1R06.fsa_assembly.RAST.CDS.1139))

1130. 3R 3 Hydroxydodecanoyl acyl carrier protein NADP plus oxidoreductase (C1R06_Kbase.sbml_R_rxn05340_c0)
   NADP + D 3 Hydroxydodecanoyl acp ⇌ NADPH + 3 oxododecanoyl acp  (cytosol_0)
   Note: PROTEIN_ASSOCIATION:C1R06.fsa_assembly.RAST.CDS.2993

1131. RXN 5741c (C1R06_Kbase.sbml_R_rxn08022_c0)
   ATP + ACP + octanoate → PPi + H plus + AMP + Octanoyl ACP  (cytosol_0)
   Note: PROTEIN_ASSOCIATION:(C1R06.fsa_assembly.RAST.CDS.496 or C1R06.fsa_assembly.RAST.CDS.496)

1132. 5 demethylubiquinone 8 methyltransferase (C1R06_Kbase.sbml_R_rxn08353_c0)
   S Adenosyl L methionine + 2 Octaprenyl 3 methyl 5 hydroxy 6 methoxy 1 4 benzoquinol ⇌ H plus + Ubiquinol 8 + S Adenosyl homocysteine  (cytosol_0)
   Note: PROTEIN_ASSOCIATION:C1R06.fsa_assembly.RAST.CDS.1350

1133. S adenosyl L methionine uroporphyrinogen III C methyltransferase (C1R06_Kbase.sbml_R_rxn05005_c0)
   S Adenosyl L methionine + UroporphyrinogenIII ⇌ H plus + S Adenosyl homocysteine + Precorrin 1  (cytosol_0)
   Note: PROTEIN_ASSOCIATION:C1R06.fsa_assembly.RAST.CDS.1629

1134. 2 OCTAPRENYL METHOXY BENZOQ METH RXNc (C1R06_Kbase.sbml_R_rxn09039_c0)
   S Adenosyl L methionine + 2 Octaprenyl 6 methoxy 1 4 benzoquinol ⇌ H plus + S Adenosyl homocysteine + 2 Octaprenyl3 methyl 6 methoxy 1 4 benzoquinol  (cytosol_0)
   Note: PROTEIN_ASSOCIATION:C1R06.fsa_assembly.RAST.CDS.1990

1135. S adenosyl L methionine precorrin 1 C methyltransferase (C1R06_Kbase.sbml_R_rxn05006_c0)
   S Adenosyl L methionine + Precorrin 1 ⇌ S Adenosyl homocysteine + Precorrin 2  (cytosol_0)
   Note: PROTEIN_ASSOCIATION:C1R06.fsa_assembly.RAST.CDS.1629

1136. S adenosyl L methionine 3 all trans octaprenylbenzene 1 2 diol 2 O methyltransferase (C1R06_Kbase.sbml_R_rxn03395_c0)
   S Adenosyl L methionine + 2 Octaprenyl 6 hydroxyphenol ⇌ H plus + S Adenosyl homocysteine + 2 Octaprenyl 6 methoxyphenol  (cytosol_0)
   Note: PROTEIN_ASSOCIATION:(C1R06.fsa_assembly.RAST.CDS.1350 or C1R06.fsa_assembly.RAST.CDS.1350)

1137. rxn41452 (C1R06_Kbase.sbml_R_rxn41452_c0)
   S Adenosyl L methionine + Malonyl acyl carrierprotein ⇌ S Adenosyl homocysteine + Malonyl acp methyl ester  (cytosol_0)
   Note: PROTEIN_ASSOCIATION:C1R06.fsa_assembly.RAST.CDS.1300

1138. S Adenosyl L homocysteine hydrolase (C1R06_Kbase.sbml_R_rxn00141_c0)
   H2O + S Adenosyl homocysteine → Homocysteine + Adenosine  (cytosol_0)
   Note: PROTEIN_ASSOCIATION:Unknown

1139. 5 Methyltetrahydropteroyltri L glutamate L homocysteine S methyltransferase (C1R06_Kbase.sbml_R_rxn03052_c0)
   Homocysteine + 5 Methyltetrahydropteroyltri L glutamate ⇌ Tetrahydropteroyltri L glutamate + L Methionine  (cytosol_0)
   Note: PROTEIN_ASSOCIATION:(C1R06.fsa_assembly.RAST.CDS.2917 or C1R06.fsa_assembly.RAST.CDS.1877)

1140. ATP L methionine S adenosyltransferase (C1R06_Kbase.sbml_R_rxn00126_c0)
   ATP + H2O + L Methionine → PPi + H plus + Phosphate + S Adenosyl L methionine  (cytosol_0)
   Note: PROTEIN_ASSOCIATION:C1R06.fsa_assembly.RAST.CDS.1955

1141. Methyltransferase (C1R06_Kbase.sbml_R_rxn11944_c0)
   S Adenosyl L methionine + Tetrahydropteroyltri L glutamate → H plus + S Adenosyl homocysteine + 5 Methyltetrahydropteroyltri L glutamate  (cytosol_0)
   Note: PROTEIN_ASSOCIATION:(C1R06.fsa_assembly.RAST.CDS.1877 or C1R06.fsa_assembly.RAST.CDS.2917)

1142. Lysophospholipase L1 2 acylglycerophosphotidate n C18 0 periplasm (C1R06_Kbase.sbml_R_rxn08801_c0)
   H2O + 1 octadecanoyl sn glycerol 3 phosphate ⇌ H plus + Glycerol 3 phosphate + ocdca  (cytosol_0)
   Note: PROTEIN_ASSOCIATION:C1R06.fsa_assembly.RAST.CDS.1981

1143. N 5 Phospho D ribosylformimino 5 amino 1 5 phospho D ribosyl 4 imidazolecarboxamide ketol isomerase (C1R06_Kbase.sbml_R_rxn03175_c0)
   H plus + phosphoribosylformiminoaicar phosphate ⇌ phosphoribulosylformimino AICAR phosphate  (cytosol_0)
   Note: PROTEIN_ASSOCIATION:C1R06.fsa_assembly.RAST.CDS.3744

1144. R04558 (C1R06_Kbase.sbml_R_rxn03135_c0)
   L Glutamine + phosphoribulosylformimino AICAR phosphate → 2 H plus + L Glutamate + AICAR + D erythro imidazol glycerol phosphate  (cytosol_0)
   Note: PROTEIN_ASSOCIATION:(C1R06.fsa_assembly.RAST.CDS.919 or C1R06.fsa_assembly.RAST.CDS.920)

1145. ATP L glutamate 5 phosphotransferase (C1R06_Kbase.sbml_R_rxn00179_c0)
   ATP + L Glutamate → ADP + L Glutamyl 5 phosphate  (cytosol_0)
   Note: PROTEIN_ASSOCIATION:C1R06.fsa_assembly.RAST.CDS.173

1146. L glutamate 5 semialdehyde NADP plus 5 oxidoreductase phosphorylating (C1R06_Kbase.sbml_R_rxn02373_c0)
   H plus + NADPH + L Glutamyl 5 phosphate → Phosphate + NADP + L Glutamate5 semialdehyde  (cytosol_0)
   Note: PROTEIN_ASSOCIATION:C1R06.fsa_assembly.RAST.CDS.3965

1147. R03314 (C1R06_Kbase.sbml_R_rxn02374_c0)
   L Glutamate5 semialdehyde → H plus + H2O + 1 Pyrroline 5 carboxylate  (cytosol_0)
   Note: PROTEIN_ASSOCIATION:Unknown

1148. D cysteine sulfide lyase deaminating pyruvate forming (C1R06_Kbase.sbml_R_rxn01365_c0)
   H2O + D Cysteine ⇌ H plus + Pyruvate + NH3 + H2S  (cytosol_0)
   Note: PROTEIN_ASSOCIATION:C1R06.fsa_assembly.RAST.CDS.3666

1149. 2S 3R 3 hydroxybutane 1 2 3 tricarboxylate pyruvate lyase succinate forming (C1R06_Kbase.sbml_R_rxn00289_c0)
   Methylisocitrate ⇌ Pyruvate + Succinate  (cytosol_0)
   Note: PROTEIN_ASSOCIATION:C1R06.fsa_assembly.RAST.CDS.2705

1150. D Alanine 2 oxoglutarate aminotransferase (C1R06_Kbase.sbml_R_rxn00849_c0)
   2 Oxoglutarate + D Alanine ⇌ Pyruvate + D Glutamate  (cytosol_0)
   Note: PROTEIN_ASSOCIATION:(C1R06.fsa_assembly.RAST.CDS.420 or C1R06.fsa_assembly.RAST.CDS.3974)

1151. L Serine pyruvate aminotransferase (C1R06_Kbase.sbml_R_rxn00422_c0)
   L Serine + Pyruvate ⇌ L Alanine + Hydroxypyruvate  (cytosol_0)
   Note: PROTEIN_ASSOCIATION:C1R06.fsa_assembly.RAST.CDS.3015

1152. RXN0 6977c (C1R06_Kbase.sbml_R_rxn12641_c0)
   H2O + L alanylglycine ⇌ Glycine + L Alanine  (cytosol_0)
   Note: PROTEIN_ASSOCIATION:(C1R06.fsa_assembly.RAST.CDS.1130 or C1R06.fsa_assembly.RAST.CDS.3662 or (C1R06.fsa_assembly.RAST.CDS.3770 or C1R06.fsa_assembly.RAST.CDS.3952) or C1R06.fsa_assembly.RAST.CDS.2761)

1153. gamma L glutamyl L cysteine glycine ligase ADP forming (C1R06_Kbase.sbml_R_rxn00351_c0)
   ATP + Glycine + gamma Glutamylcysteine → H plus + ADP + Phosphate + GSH  (cytosol_0)
   Note: PROTEIN_ASSOCIATION:C1R06.fsa_assembly.RAST.CDS.1952

1154. glutathione gamma glutamylaminopeptidase (C1R06_Kbase.sbml_R_rxn00350_c0)
   GSH + H2O ⇌ L Glutamate + Cys Gly  (cytosol_0)
   Note: PROTEIN_ASSOCIATION:(C1R06.fsa_assembly.RAST.CDS.3474 or C1R06.fsa_assembly.RAST.CDS.2101)

1155. 10 Formyltetrahydrofolate L glutamate ligase ADP forming (C1R06_Kbase.sbml_R_rxn01210_c0)
   ATP + L Glutamate + 10 Formyltetrahydrofolate → H plus + ADP + Phosphate + 10 Formyl THF L glutamate  (cytosol_0)
   Note: PROTEIN_ASSOCIATION:(C1R06.fsa_assembly.RAST.CDS.714 and C1R06.fsa_assembly.RAST.CDS.714)

1156. L glutamate NAD plus oxidoreductase deaminating (C1R06_Kbase.sbml_R_rxn00182_c0)
   H2O + L Glutamate + NAD ⇌ H plus + NADH + NH3 + 2 Oxoglutarate  (cytosol_0)
   Note: PROTEIN_ASSOCIATION:(C1R06.fsa_assembly.RAST.CDS.1828 or C1R06.fsa_assembly.RAST.CDS.1619)

1157. N2 Acetyl L ornithine 2 oxoglutarate aminotransferase (C1R06_Kbase.sbml_R_rxn01637_c0)
   2 Oxoglutarate + N Acetylornithine ⇌ L Glutamate + 2 Acetamido 5 oxopentanoate  (cytosol_0)
   Note: PROTEIN_ASSOCIATION:(C1R06.fsa_assembly.RAST.CDS.2043 or C1R06.fsa_assembly.RAST.CDS.3829)

1158. acetyl CoA L glutamate N acetyltransferase (C1R06_Kbase.sbml_R_rxn00192_c0)
   Acetyl CoA + L Glutamate → H plus + CoA + N Acetyl L glutamate  (cytosol_0)
   Note: PROTEIN_ASSOCIATION:((C1R06.fsa_assembly.RAST.CDS.1418 or C1R06.fsa_assembly.RAST.CDS.1002) or (C1R06.fsa_assembly.RAST.CDS.3742 or C1R06.fsa_assembly.RAST.CDS.1816))

1159. thiosulfate cyanide sulfurtranserase (C1R06_Kbase.sbml_R_rxn01416_c0)
   H2S2O3 + HCN ⇌ H plus + Sulfite + Thiocyanate  (cytosol_0)
   Note: PROTEIN_ASSOCIATION:(C1R06.fsa_assembly.RAST.CDS.1246 or (C1R06.fsa_assembly.RAST.CDS.1667 or C1R06.fsa_assembly.RAST.CDS.3643 or C1R06.fsa_assembly.RAST.CDS.848))

1160. L Valine NAD plus oxidoreductasedeaminating (C1R06_Kbase.sbml_R_rxn01045_c0)
   H2O + NAD + L Valine ⇌ H plus + NADH + NH3 + 3 Methyl 2 oxobutanoate  (cytosol_0)
   Note: PROTEIN_ASSOCIATION:C1R06.fsa_assembly.RAST.CDS.2452

1161. Biotinyl 5 AMP apo carboxylase ligase AMP forming (C1R06_Kbase.sbml_R_rxn06864_c0)
   Biotinyl 5 AMP + Apo carboxylase ⇌ H plus + AMP + Holo carboxylase  (cytosol_0)
   Note: PROTEIN_ASSOCIATION:C1R06.fsa_assembly.RAST.CDS.3548